Helicobacter_pylori_26695_SEED_model (yw595/SEED): Reactions with no subsystem (part 1 of 3)
Organism: Helicobacter pylori 26695
468 reactions and 192 genes.

- H2O [cytosol] + ATP [cytosol] + L-Methionine S-oxide [extracellular] => ADP [cytosol] + Phosphate [cytosol] + H+ [cytosol] + L-Methionine S-oxide [cytosol]. L-methionine S-oxide transport via ABC system, encoded by peg.1550 and peg.1562 and peg.1563.
- H2O + L-Methionine + trdox <=> L-Methionine S-oxide + trdrd in the cytosol. L-methionine:oxidized-thioredoxin S-oxidoreductase (EC 1.8.4.13), encoded by peg.220.
- GDP + trdrd => H2O + dGDP + trdox in the cytosol. Ribonucleotide reductase: GDP (EC 1.17.4.1), encoded by (peg.360) or (peg.672).
- ATP + dGDP <=> ADP + dGTP in the cytosol. ATP:nucleoside-diphosphate phosphatransferase (EC 2.7.4.6), encoded by peg.195.
- 0.884 dATP + 0.6692 dGTP + 0.6684 dCTP + 0.8807 TTP <=> 3.1023 PPi + DNA in the cytosol. DNA synthesis, encoded by (peg.114 and peg.1233 and peg.495) or (peg.1233 and peg.436 and peg.495).
- 40 H2O + 40 ATP + 3.87327e-06 NAD + 3.46033e-06 NADP + 3.35616e-06 CoA + 1.45688e-05 PPi + 3.27472e-06 FAD + 1.04232e-05 Pyridoxal phosphate + 6.42632e-06 S-Adenosyl-L-methionine + 7.4107e-06 AMP + 4.662e-05 Mn2+ + 5.81429e-06 GDP + 3.94477e-05 Zn2+ + 4.93097e-06 GTP + 7.96305e-06 CMP + 2.67094e-05 Sulfate + 5.34188e-06 CTP + 6.06171e-06 TPP + 4.07e-05 Cu2+ + 6.41026e-05 Ca2+ + 5.78804e-06 Tetrahydrofolate + 6.39427e-06 CDP + 7.32601e-05 Cl- + 7.08316e-06 GMP + 4.34594e-05 Co2+ + 5.44395e-06 10-Formyltetrahydrofolate + 6.57462e-05 K+ + 6.81942e-06 Riboflavin + 0.000106838 Mg_Mg + 1.7325e-05 Spermidine + 5.61073e-06 5-Methyltetrahydrofolate + 6.76407e-05 Bactoprenyl diphosphate + 4.57875e-05 Fe2+ + 4.57875e-05 fe3 + 0.025 DNA + 0.05 mRNA + 0.5 Protein + 7.18236e-06 ACP + 3.65257e-06 2-Demethylmenaquinone 8 + 1.49844e-05 core oligosaccharide lipid A + 3.58115e-06 Menaquinone 8 + 1.60875e-05 Phosphatidylglycerol dioctadecanoyl + 3.53182e-06 Ubiquinone-8 + 3.15338e-05 Peptidoglycan polymer (n subunits) + 1.66889e-05 Diisoheptadecanoylphosphatidylglycerol + 1.66889e-05 Dianteisoheptadecanoylphosphatidylglycerol + 8.54993e-06 Stearoylcardiolipin (B. subtilis) + 8.89047e-06 Isoheptadecanoylcardiolipin (B. subtilis) + 8.89047e-06 Anteisoheptadecanoylcardiolipin (B. subtilis) => 40 ADP + 40 Phosphate + 40 H+ + Biomass + 7.18236e-06 apo-ACP + 3.15338e-05 Peptidoglycan polymer (n-1 subunits) in the cytosol. Biomass, encoded by BOF.
- H2O + ACP <=> Phosphopantetheine + apo-ACP in the cytosol. [Acyl-carrier-protein] 4'-pantetheine-phosphohydrolase (EC 3.1.4.14), encoded by GAPFILLING.
- Undecaprenyl-diphospho-N-acetylmuramoyl--N-acetylglucosamine-L-ala-D-glu-meso-2-6-diaminopimeloyl-D-ala-D-ala + Peptidoglycan polymer (n-1 subunits) <=> Bactoprenyl diphosphate + Peptidoglycan polymer (n subunits) in the cytosol. Peptidoglycan subunit synthesis, encoded by peg.590.
- H2O + Bactoprenyl diphosphate => Phosphate + H+ + Undecaprenylphosphate in the cytosol. Undecaprenyl-diphosphate phosphohydrolase (EC 3.6.1.27), encoded by INITIALGAPFILLING.
- Undecaprenylphosphate + UDPMurAc(oyl-L-Ala-D-gamma-Glu-L-Lys-D-Ala-D-Ala) <=> UMP + MurAc(oyl-L-Ala-D-gamma-Glu-L-Lys-D-Ala-D-Ala)-diphospho- undecaprenol in the cytosol. UDPMurAc(oyl-L-Ala-D-gamma-Glu-L-Lys-D-Ala-D-Ala):undecaprenyl- (EC 2.7.8.13), encoded by peg.488.
- ATP + UMP <=> ADP + UDP in the cytosol. ATP:nucleoside-phosphate phosphotransferase (EC 2.7.4.4), encoded by peg.768.
- UDP-N-acetylglucosamine + Undecaprenylphosphate <=> UMP + Undecaprenyl diphospho N-acetyl-glucosamine in the cytosol. UDP-N-acetylglucosamine:undecaprenylphosphate N-acetylglucosamine -1-phosphate transferase (EC 2.7.8.33), encoded by peg.1567.
- Undecaprenylphosphate + UDP-N-acetylmuramoyl-L-alanyl-D-glutamyl-6-carboxy-L-lysyl-D-alanyl- D-alanine <=> UMP + Undecaprenyl-diphospho-N-acetylmuramoyl-L-alanyl-D-glutamyl-meso-2-6-diaminopimeloyl-D-alanyl-D-alanine in the cytosol. UDPMurAc(oyl-L-Ala-D-gamma-Glu-L-Lys-D-Ala-D-Ala):undecaprenyl- (EC 2.7.8.13), encoded by peg.488.
- UDP-N-acetylglucosamine + Undecaprenyl-diphospho-N-acetylmuramoyl-L-alanyl-D-glutamyl-meso-2-6-diaminopimeloyl-D-alanyl-D-alanine <=> UDP + Undecaprenyl-diphospho-N-acetylmuramoyl--N-acetylglucosamine-L-ala-D-glu-meso-2-6-diaminopimeloyl-D-ala-D-ala in the cytosol. UDP-N-acetylglucosamine-N-acetylmuramyl-(pentapeptide)pyrophosphoryl-undecaprenol N-acetylglucosamine transferase (EC 2.4.1.227), encoded by peg.1142.
- ATP + NH3 + Undecaprenyl-diphospho-N-acetylmuramoyl--N-acetylglucosamine-L-ala-D-glu-meso-2-6-diaminopimeloyl-D-ala-D-ala => ADP + Phosphate + H+ + Undecaprenyl-diphospho-N-acetylmuramoyl-(N-acetylglucosamine)-L-alanyl-D-glutaminyl-meso-2,6-diaminopimeloyl-D-alanyl-D-alanine in the cytosol. Undecaprenyl-diphospho-N-acetylmuramoyl-(N-acetylglucosamine)- (EC 6.3.1.2), encoded by peg.507.
- UDP-N-acetylglucosamine + MurAc(oyl-L-Ala-D-gamma-Glu-L-Lys-D-Ala-D-Ala)-diphospho- undecaprenol <=> UDP + Undecaprenyl-diphospho-N-acetylmuramoyl-(N-acetylglucosamine)-L-alanyl-gamma-D-glutamyl-L-lysyl-D-alanyl-D-alanine in the cytosol. UDP-N-acetylglucosamine-N-acetylmuramyl-(pentapeptide)pyrophosphoryl-undecaprenol N-acetylglucosamine transferase (EC 2.4.1.227), encoded by peg.1142.
- ATP + NH3 + Undecaprenyl-diphospho-N-acetylmuramoyl-(N-acetylglucosamine)-L-alanyl-gamma-D-glutamyl-L-lysyl-D-alanyl-D-alanine => ADP + Phosphate + H+ + Undecaprenyl-diphospho-N-acetylmuramoyl-(N-acetylglucosamine)-L-alanyl-D-isoglutaminyl-L-lysyl-D-alanyl-D-alanine in the cytosol. Undecaprenyl-diphospho-N-acetylmuramoyl-(N-acetylglucosamine)- (EC 6.3.1.2), encoded by peg.507.
- ADP + trdrd => H2O + dADP + trdox in the cytosol. Ribonucleotide reductase: ADP (EC 1.17.4.1), encoded by (peg.360) or (peg.672).
- dATP + GMP <=> GDP + dADP in the cytosol. guanylate kinase (GMP:dATP) (EC 2.7.4.8), encoded by peg.317.
- ATP + dADP <=> ADP + dATP in the cytosol. ATP:nucleoside-diphosphate phosphatransferase (EC 2.7.4.6), encoded by peg.195.
- CDP + trdrd => H2O + dCDP + trdox in the cytosol. 2'-Deoxycytidine diphosphate:oxidized-thioredoxin 2'-oxidoreductase (EC 1.17.4.1), encoded by (peg.360) or (peg.672).
- UDP + trdrd => H2O + dUDP + trdox in the cytosol. 2'-Deoxyuridine 5'-diphosphate:oxidized-thioredoxin (EC 1.17.4.1), encoded by (peg.360) or (peg.672).
- ATP + dUMP <=> ADP + dUDP in the cytosol. ATP:dTMP phosphotransferase (EC 2.7.4.4), encoded by peg.768.
- H2O2 + trdrd => 2 H2O + trdox in the cytosol. hydrogen peroxide reductase (thioredoxin) (EC 1.11.1.-), encoded by peg.815.
- FADH2 + Ubiquinone-8 => FAD + Ubiquinol-8 in the cytosol. succinate dehyrdogenase, encoded by peg.188 and peg.189.
- H2O + Indole-3-acetamide => NH3 + Indoleacetate in the cytosol. Indole-3-acetamide amidohydrolase (EC 3.5.1.4), encoded by peg.290.
- ATP + CoA + Propionate <=> ADP + Phosphate + Propionyl-CoA in the cytosol. Propanoate:CoA ligase (ADP-forming) (EC 6.2.1.13), encoded by peg.1032.
- H2O [cytosol] + ATP [cytosol] + met-L-ala-L [extracellular] => ADP [cytosol] + Phosphate [cytosol] + H+ [cytosol] + met-L-ala-L [cytosol]. Dipeptide transport via ABC system (met-ala) (EC 3.A.1.5.-), encoded by peg.294 and peg.296 and peg.297.
- H2O + H+ + met-L-ala-L <=> L-Alanine + L-Methionine in the cytosol. aminopeptidase, encoded by (peg.1287) or (peg.563).
- H2O + ala-L-Thr-L <=> L-Alanine + L-Threonine in the cytosol. aminopeptidase, encoded by (peg.1287) or (peg.563).
- H2O + Ala-Leu <=> L-Alanine + L-Leucine in the cytosol. aminopeptidase (EC 3.4.13.18), encoded by (peg.1287) or (peg.563).
- 0.4928 L-Glutamate + 0.7723 Glycine + 0.5051 L-Alanine + 0.6114 L-Lysine + 0.2801 L-Aspartate + 0.3653 L-Arginine + 0.4928 L-Glutamine + 0.4091 L-Serine + 0.2145 L-Methionine + 0.1028 L-Tryptophan + 0.3329 L-Phenylalanine + 0.2097 L-Tyrosine + 0.1073 L-Cysteine + 0.6555 L-Leucine + 0.1546 L-Histidine + 0.3041 L-Proline + 0.2801 L-Asparagine + 0.5807 L-Valine + 0.3526 L-Threonine + 0.5107 L-Isoleucine <=> Protein in the cytosol. Protein synthesis (B. subtilis), encoded by peg.1027 and peg.1140 and peg.1177 and peg.1183 and peg.1184 and peg.121 and peg.123 and peg.1232 and peg.1234 and peg.124 and peg.1241 and peg.1280 and peg.1285 and peg.1289 and peg.1290 and peg.1294 and peg.1295 and peg.1296 and peg.1297 and peg.1299 and peg.1301 and peg.1302 and peg.1304 and peg.1306 and peg.1308 and peg.1409 and peg.1434 and peg.1467 and peg.1540 and peg.179 and peg.197 and peg.293 and peg.399 and peg.486 and peg.544 and peg.555 and peg.650 and peg.74 and peg.82 and peg.963.
- H2O + Ala-His <=> L-Alanine + L-Histidine in the cytosol. aminopeptidase (EC 3.4.13.18), encoded by (peg.1287) or (peg.563).
- H2O + NAD + L-Alanine <=> NADH + NH3 + Pyruvate + H+ in the cytosol. L-Alanine:NAD+ oxidoreductase (deaminating) (EC 1.4.1.1), encoded by peg.1385.
- H2O + FAD + D-Alanine <=> NH3 + Pyruvate + FADH2 in the cytosol. D-Amino acid dehydrogenase (EC 1.4.99.1), encoded by peg.932.
- Pyruvate + TPP + H+ => CO2 + 2-Hydroxyethyl-ThPP in the cytosol. pyruvate:thiamin diphosphate acetaldehydetransferase (EC 1.2.4.1), encoded by GAPFILLING.
- 2-Oxobutyrate + 2-Hydroxyethyl-ThPP <=> TPP + 2-Aceto-2-hydroxybutanoate in the cytosol. (S)-2-Aceto-2-hydroxybutanoate pyruvate-lyase (carboxylating) (EC 2.2.1.6), encoded by GAPFILLING.
- H2O + Ala-Gln <=> L-Alanine + L-Glutamine in the cytosol. aminopeptidase (EC 3.4.13.18), encoded by (peg.1287) or (peg.563).
- H2O + L-alanylglycine <=> Glycine + L-Alanine in the cytosol. aminopeptidase (EC 3.4.13.18), encoded by (peg.1287) or (peg.563).
- H2O + Gly-Tyr <=> Glycine + L-Tyrosine in the cytosol. Gly-Try aminopeptidase (EC 3.4.11.2), encoded by (peg.1287) or (peg.563).
- H2O + Gly-Phe <=> Glycine + L-Phenylalanine in the cytosol. Gly-Phe aminopeptidase (EC 3.4.11.2), encoded by (peg.1287) or (peg.563).
- H2O + gly-asp-L <=> Glycine + L-Aspartate in the cytosol. aminopeptidase (EC 3.4.13.18), encoded by (peg.1287) or (peg.563).
- Glycine [extracellular] + H+ [extracellular] <=> Glycine [cytosol] + H+ [cytosol]. glycine transport in/out via proton symport (EC 2.A.3.1.-), encoded by peg.931.
- H2O + Gly-Leu <=> Glycine + L-Leucine in the cytosol. Gly-Leu aminopeptidase (EC 3.4.11.2), encoded by (peg.1287) or (peg.563).
- H2O + Gly-Met <=> Glycine + L-Methionine in the cytosol. aminopeptidase (EC 3.4.13.18), encoded by (peg.1287) or (peg.563).
- H2O + Gly-Cys <=> Glycine + L-Cysteine in the cytosol. Gly-Cys aminopeptidase (EC 3.4.11.2), encoded by (peg.1287) or (peg.563).
- H2O + gly-glu-L <=> L-Glutamate + Glycine in the cytosol. aminopeptidase, encoded by (peg.1287) or (peg.563).
- L-Glutamate [extracellular] + Na+_Na [extracellular] <=> L-Glutamate [cytosol] + Na+_Na [cytosol]. GLUt4i, encoded by peg.1493.
- L-Glutamate + H+ + L-3-Cyanoalanine => H2O + CO2 + gamma-Glutamyl-3-aminopropiononitrile in the cytosol. (5-Glutamyl)-peptide:amino-acid 5-glutamyltransferase (EC 2.3.2.2), encoded by peg.1105.
- H2O + GSH <=> L-Glutamate + Cys-Gly in the cytosol. glutathione hydralase (periplasmic) (EC 2.3.2.2), encoded by peg.1105.
- L-Glutamate + L-3-Cyanoalanine <=> H2O + gamma-Glutamyl-beta-cyanoalanine in the cytosol. (5-Glutamyl)-peptide:amino-acid 5-glutamyltransferase (EC 2.3.2.2), encoded by peg.1105.
- H2O + ala-L-glu-L <=> L-Glutamate + L-Alanine in the cytosol. aminopeptidase, encoded by (peg.1287) or (peg.563).
- ATP + L-Glutamate + 10-Formyltetrahydrofolate => ADP + Phosphate + H+ + 10-Formyl-THF-L-glutamate in the cytosol. 10-Formyltetrahydrofolate:L-glutamate ligase (ADP-forming) (EC 6.3.2.12), encoded by peg.1531.
- 2-Oxoglutarate + L-Phenylalanine <=> L-Glutamate + Phenylpyruvate in the cytosol. L-Phenylalanine:2-oxoglutarate aminotransferase (EC 2.6.1.1, 2.6.1.9), encoded by GAPFILLING.
- H2O + ala-L-asp-L <=> L-Alanine + L-Aspartate in the cytosol. aminopeptidase (EC 3.4.13.18), encoded by (peg.1287) or (peg.563).
- ATP + L-Alanine + UDP-MurNAc => ADP + Phosphate + H+ + UDP-N-acetylmuramoyl-L-alanine in the cytosol. UDP-N-acetylmuramate:L-alanine ligase (ADP-forming) (EC 6.3.2.8), encoded by peg.615.
- ATP + D-Glutamate + UDP-N-acetylmuramoyl-L-alanine => ADP + Phosphate + H+ + UDP-N-acetylmuramoyl-L-alanyl-D-glutamate in the cytosol. UDP-N-acetylmuramoyl-L-alanine:D-glutamate ligase(ADP-forming) (EC 6.3.2.9), encoded by peg.489.
- L-Aspartate [extracellular] + H+ [extracellular] <=> L-Aspartate [cytosol] + H+ [cytosol]. Aspartate-H+ symport, encoded by peg.716.
- L-Aspartate + Carbamoylphosphate => Phosphate + 2 H+ + N-Carbamoyl-L-aspartate in the cytosol. Carbamoyl-phosphate:L-aspartate carbamoyltransferase (EC 2.1.3.2), encoded by peg.1071.
- H2O + S-Dihydroorotate <=> H+ + N-Carbamoyl-L-aspartate in the cytosol. (S)-Dihydroorotate amidohydrolase (EC 3.5.2.3), encoded by peg.574.
- O2 + L-Aspartate => H2O2 + H+ + Iminoaspartate in the cytosol. L-aspartate oxidase (EC 1.4.3.16), encoded by GAPFILLING.
- ATP + NH3 + L-Aspartate => PPi + AMP + L-Asparagine in the cytosol. L-Aspartate:ammonia ligase (AMP-forming) (EC 6.3.1.1, 6.3.5.4), encoded by GAPFILLING.
- H+ [extracellular] + L-Asparagine [extracellular] <=> H+ [cytosol] + L-Asparagine [cytosol]. L-asparagine transport in via proton symport, encoded by peg.716.
- H2O + gly-asn-L <=> Glycine + L-Asparagine in the cytosol. aminopeptidase, encoded by (peg.1287) or (peg.563).
- H2O + Cys-Gly <=> Glycine + L-Cysteine in the cytosol. membrane alanyl aminopeptidase (EC 3.4.11.2), encoded by (peg.1287) or (peg.563).
- H2O + Gly-Gln <=> Glycine + L-Glutamine in the cytosol. aminopeptidase (EC 3.4.13.18), encoded by (peg.1287) or (peg.563).
- ATP + Glycine + 5-Phosphoribosylamine => ADP + Phosphate + H+ + GAR in the cytosol. 5-Phospho-D-ribosylamine:glycine ligase (ADP-forming) (EC 6.3.4.13), encoded by GAPFILLING.
- 10-Formyltetrahydrofolate + GAR <=> H+ + Tetrahydrofolate + N-Formyl-GAR in the cytosol. 10-Formyltetrahydrofolate:5'-phosphoribosylglycinamide (EC 2.1.2.2), encoded by GAPFILLING.
- ATP + Formate + Tetrahydrofolate <=> ADP + Phosphate + 10-Formyltetrahydrofolate in the cytosol. Formate:tetrahydrofolate ligase (ADP-forming) (EC 3.5.4.9), encoded by GAPFILLING.
- Homocysteine + 5-Methyltetrahydrofolate <=> L-Methionine + Tetrahydrofolate in the cytosol. 5-Methyltetrahydrofolate:L-homocysteine S-methyltransferase (EC 2.1.1.14), encoded by GAPFILLING.
- H2O + ATP + L-Glutamine + N-Formyl-GAR => ADP + Phosphate + L-Glutamate + H+ + 5'-Phosphoribosylformylglycinamidine in the cytosol. 5'-Phosphoribosylformylglycinamide:L-glutamine amido-ligase (EC 6.3.5.3), encoded by GAPFILLING.
- ATP + 5'-Phosphoribosylformylglycinamidine <=> ADP + Phosphate + H+ + AIR in the cytosol. 2-(Formamido)-N1-(5-phosphoribosyl)acetamidine cyclo-ligase (EC 6.3.3.1), encoded by GAPFILLING.
- H2O + AIR <=> 0.5 O2 + Phosphate + 2 H+ + Glycolaldehyde + Toxopyrimidine in the cytosol. 4-amino-5-hydroxymethyl-2-methylpyrimidine synthetase, encoded by GAPFILLING.
- H2O + NAD + Glycolaldehyde <=> NADH + 2 H+ + Glycolate in the cytosol. glycolaldehyde:NAD+ oxidoreductase (EC 1.2.1.21), encoded by GAPFILLING.
- O2 + Glycolate => H2O2 + Glyoxalate in the cytosol. (S)-2-Hydroxy-acid:oxygen 2-oxidoreductase (EC 1.1.3.15), encoded by peg.504.
- Isocitrate <=> Succinate + Glyoxalate in the cytosol. Isocitrate glyoxylate-lyase (EC 4.1.3.1), encoded by GAPFILLING.
- Fumarate + Menaquinol 8 <=> Succinate + Menaquinone 8 in the cytosol. fumarate reductase (EC 1.3.99.1), encoded by peg.188 and peg.189.
- Succinate [extracellular] + H+ [extracellular] <=> Succinate [cytosol] + H+ [cytosol]. succinate transporter in/out via proton symport (EC 2.A.56.-.-), encoded by peg.716.
- Fumarate + 2-Demethylmenaquinol 8 <=> Succinate + 2-Demethylmenaquinone 8 in the cytosol. fumarate reductase (EC 1.3.99.1), encoded by peg.188 and peg.189.
- Succinate + Ubiquinone-8 <=> Fumarate + Ubiquinol-8 in the cytosol. succinate dehydrogenase (irreversible) (EC 1.3.99.1), encoded by peg.188 and peg.189.
- H+ [extracellular] + Fumarate [extracellular] <=> H+ [cytosol] + Fumarate [cytosol]. fumarate transport in/out via proton symport (EC 2.A.56.-.-), encoded by peg.716.
- ATP + CoA + Succinate <=> ADP + Phosphate + Succinyl-CoA in the cytosol. Succinate:CoA ligase (ADP-forming) (EC 6.2.1.5), encoded by GAPFILLING.
- S-Adenosyl-L-methionine + 2-Demethylmenaquinone 8 => S-Adenosyl-homocysteine + H+ + Menaquinone 8 in the cytosol. S-adenosylmethione:2-demethylmenaquinone methyltransferase, encoded by peg.1470.
- S-Adenosyl-L-methionine + 2-Octaprenyl-6-hydroxyphenol <=> S-Adenosyl-homocysteine + H+ + 2-Octaprenyl-6-methoxyphenol in the cytosol. 2-octaprenyl-6-hydroxyphenol methylase (EC 2.1.1.64), encoded by INITIALGAPFILLING.
- H2O + S-Adenosyl-homocysteine <=> Homocysteine + Adenosine in the cytosol. S-Adenosyl-L-homocysteine hydrolase (EC 3.3.1.1), encoded by GAPFILLING.
- H+ [extracellular] + Adenosine [extracellular] <=> H+ [cytosol] + Adenosine [cytosol]. ADNt2r, encoded by peg.1167.
- S-Adenosyl-L-methionine + 2-Octaprenyl-3-methyl-5-hydroxy-6-methoxy-1,4-benzoquinone <=> S-Adenosyl-homocysteine + Ubiquinone-8 in the cytosol. 3-demethylubiquinone-9 3-o-methyltransferase (EC 2.1.1.64), encoded by GAPFILLING.
- O2 + 2-Octaprenyl-6-methoxyphenol => H2O + 2-Octaprenyl-6-methoxy-1,4-benzoquinone in the cytosol. 2-octaprenyl-6-methoxyphenol hydroxylase, encoded by GAPFILLING.
- L-Malate + Menaquinone 8 => Oxaloacetate + Menaquinol 8 in the cytosol. Malate dehydrogenase (menaquinone 8 as acceptor) (EC 1.1.99.16), encoded by peg.84.
- L-Malate + Ubiquinone-8 <=> Oxaloacetate + Ubiquinol-8 in the cytosol. Malate dehydrogenase (ubiquinone 8 as acceptor) (EC 1.1.5.4, 1.1.99.16), encoded by peg.84.
- 0.5 O2 [cytosol] + 2 H+ [cytosol] + Menaquinol 8 [cytosol] => H2O [cytosol] + 2 H+ [extracellular] + Menaquinone 8 [cytosol]. cytochrome oxidase bd (menaquinol-8: 2 protons), encoded by (peg.1318 and peg.1319 and peg.1320 and peg.1321 and peg.1582) or (peg.1582 and peg.4430 and peg.4431).
- S-Dihydroorotate + Menaquinone 8 => Orotate + Menaquinol 8 in the cytosol. dihydroorotic acid (menaquinone-8) (EC 1.3.3.1), encoded by peg.998.
- PRPP + Orotate => PPi + Orotidylic acid in the cytosol. Orotidine-5'-phosphate:pyrophosphate phosphoribosyltransferase (EC 2.4.2.10), encoded by peg.1245.
- H+ + Orotidylic acid => CO2 + UMP in the cytosol. Orotidine-5'-phosphate carboxy-lyase (EC 4.1.1.23), encoded by peg.5.
- H2O + 2 ATP + L-Glutamine + H2CO3 => 2 ADP + Phosphate + L-Glutamate + H+ + Carbamoylphosphate in the cytosol. Carbon-dioxide:L-glutamine amido-ligase (ADP-forming, (EC 6.3.5.5), encoded by peg.1225 and peg.908.
- H2O + L-Glutamine + PRPP => PPi + L-Glutamate + 5-Phosphoribosylamine in the cytosol. 5-Phosphoribosylamine:pyrophosphate phosphoribosyltransferase (EC 2.4.2.14), encoded by GAPFILLING.
- L-Glutamine + Glyceraldehyde3-phosphate + D-Ribulose5-phosphate => 3 H2O + Phosphate + Pyridoxal phosphate + L-Glutamate + 2 H+ in the cytosol. rxn05144, encoded by GAPFILLING.
- ATP + L-Tyrosine + L-Cysteine + 1-deoxy-D-xylulose5-phosphate => H2O + CO2 + PPi + AMP + L-Alanine + 4-Methyl-5--2-phosphoethyl-thiazole + 4-Hydroxy-benzylalcohol in the cytosol. thiazole phosphate synthesis, encoded by peg.216.
- 4-Hydroxy-benzylalcohol [extracellular] <=> 4-Hydroxy-benzylalcohol [cytosol]. transport of 4-hydroxybenzyl alcohol [extraorganism-cytosol](passive), encoded by GAPFILLING.
- H+ [cytosol] + Na+_Na [extracellular] <=> H+ [extracellular] + Na+_Na [cytosol]. Proton sodium antiport, encoded by peg.1170.
- L-Proline [extracellular] + Na+_Na [extracellular] <=> L-Proline [cytosol] + Na+_Na [cytosol]. Na+:proline symport, encoded by peg.54.
- H+ [extracellular] + L-Proline [extracellular] <=> H+ [cytosol] + L-Proline [cytosol]. L-proline transport in via proton symport, encoded by peg.925.
- H+ [extracellular] + L-Leucine [extracellular] <=> H+ [cytosol] + L-Leucine [cytosol]. Branched chain amino acid:H+ symporter (Leucine), encoded by peg.1318.
- O2 + L-Phenylalanine + Tetrahydrobiopterin => L-Tyrosine + 4a-Hydroxytetrahydrobiopterin in the cytosol. L-phenylalanine,tetrahydrobiopterin:oxygen (EC 1.14.16.1), encoded by GAPFILLING.
- 4a-Hydroxytetrahydrobiopterin <=> H2O + Dihydrobiopterin in the cytosol. 4a-hydroxytetrahydrobiopterin hydro-lyase (EC 4.2.1.96), encoded by GAPFILLING.
- H+ [extracellular] + L-Histidine [extracellular] <=> H+ [cytosol] + L-Histidine [cytosol]. HISt2, encoded by GAPFILLING.
- H2O [cytosol] + ATP [cytosol] + L-Glutamine [extracellular] => ADP [cytosol] + Phosphate [cytosol] + L-Glutamine [cytosol] + H+ [cytosol]. L-Glutamine-ABC transport (EC 3.6.3.21, 7.4.2.1), encoded by peg.1158.
- H2O [cytosol] + ATP [cytosol] + Ni2+ [extracellular] => ADP [cytosol] + Phosphate [cytosol] + H+ [cytosol] + Ni2+ [cytosol]. Nickel-ABC transport (EC 3.6.3.24, 7.2.2.i), encoded by peg.1064.
- H2O [cytosol] + ATP [cytosol] + gly-asp-L [extracellular] => ADP [cytosol] + Phosphate [cytosol] + H+ [cytosol] + gly-asp-L [cytosol]. Dipeptide transport via ABC system (gly-asp) (EC 3.6.3.23), encoded by peg.294 and peg.296 and peg.297.
- D-fructose-1-phosphate <=> Glycerone-phosphate + D-Glyceraldehyde in the cytosol. D-Fructose 1-phosphate D-glyceraldehyde-3-phosphate-lyase (EC 4.1.2.13), encoded by peg.173.
- 24 UDP-N-acetylglucosamine + Isoheptadecanoyllipoteichoic acid (n=24), linked, unsubstituted <=> 24 UDP + Isoheptadecanoyllipoteichoic acid (n=24), linked, N-acetyl-D-glucosamine in the cytosol. isoheptadecanoyl-lipoteichoic acid synthesis (n=24), linked, N-acetylglucosamine substituted (EC 2.7.8.-), encoded by peg.1567.
- H2O [cytosol] + ATP [cytosol] + Ala-Leu [extracellular] => ADP [cytosol] + Phosphate [cytosol] + H+ [cytosol] + Ala-Leu [cytosol]. Dipeptide transport via ABC system (ala-leu) (EC 3.6.3.23, 3.A.1.5.-), encoded by peg.294 and peg.296 and peg.297.
- Sulfate [extracellular] + H+ [extracellular] <=> Sulfate [cytosol] + H+ [cytosol]. sulfate transport in via proton symport (EC 2.A.53.-.-), encoded by peg.224.
- H2O [cytosol] + ATP [cytosol] + BET [extracellular] => ADP [cytosol] + Phosphate [cytosol] + H+ [cytosol] + BET [cytosol]. Betaine-ABC transport (EC 3.A.1.12.-), encoded by peg.810.
- ATP + GTP <=> AMP + Guanosine 5'-triphosphate,3'-diphosphate in the cytosol. ATP:GTP 3'-pyrophosphotransferase (EC 2.7.6.5), encoded by peg.766.
- Mg_Mg [extracellular] => Mg_Mg [cytosol]. magnesium transport in/out via permease (no H+) (EC 1.A.35.-.-), encoded by peg.1332.
- NADPH + H+ + ALCTT <=> NADP + 2,3-Dihydroxy-isovalerate in the cytosol. 2,3-Dihydroxy-3-methylbutanoate:NADP+ oxidoreductase (isomerizing) (EC 1.1.1.86), encoded by peg.326.
- H2O [cytosol] + ATP [cytosol] + Gly-Cys [extracellular] => ADP [cytosol] + Phosphate [cytosol] + Gly-Cys [cytosol]. Gly-Cys ABC transporters (EC 3.A.1.5.-), encoded by (peg.1239 and peg.1240) or (peg.246 and peg.247) or (peg.294 and peg.295 and peg.296 and peg.297 and peg.298).
- H2O [cytosol] + ATP [cytosol] + L-methionine R-oxide [extracellular] => ADP [cytosol] + Phosphate [cytosol] + H+ [cytosol] + L-methionine R-oxide [cytosol]. L-methionine R-oxide transport via ABC system, encoded by peg.1550 and peg.1562 and peg.1563.
- H+ [extracellular] + L-Lactate [extracellular] <=> H+ [cytosol] + L-Lactate [cytosol]. L-lactate reversible transport via proton symport, encoded by peg.138 and peg.139.
- H2O [cytosol] + ATP [cytosol] + 2 Citrate [extracellular] + fe3 [extracellular] => ADP [cytosol] + Phosphate [cytosol] + H+ [cytosol] + 2 Citrate [cytosol] + fe3 [cytosol]. iron (III) dicitrate transport via ABC system, encoded by (peg.1387 and peg.798) or (peg.678 and peg.798).
- ATP + NH3 + Undecaprenyl-diphospho-N-acetylmuramoyl-(N-acetylglucosamine)-L-alanyl-D-glutamyl-L-lysyl-D-alanyl-D-alanine => ADP + Phosphate + H+ + Undecaprenyl-diphospho-N-acetylmuramoyl-(N-acetylglucosamine)-L-alanyl-D-glutaminyl-L-lysyl-D-alanyl-D-alanine in the cytosol. Undecaprenyl-diphospho-N-acetylmuramoyl-(N-acetylglucosamine)- (EC 6.3.1.2), encoded by peg.507.
- H2O + 2',3'-Cyclic GMP => Gp in the cytosol. 2',3'-Cyclic GMP 3'-nucleotidohydrolase (EC 3.1.4.16), encoded by peg.102.
- H2O [cytosol] + ATP [cytosol] + L-alanylglycine [extracellular] => ADP [cytosol] + Phosphate [cytosol] + H+ [cytosol] + L-alanylglycine [cytosol]. Dipeptide transport via ABC system (ala-gly) (EC 3.6.3.23, 3.A.1.5.-), encoded by peg.294 and peg.296 and peg.297.
- S-Adenosyl-L-methionine + S + Dethiobiotin => L-Methionine + H+ + BIOT + 5'-Deoxyadenosine in the cytosol. Biotin synthase (EC 2.8.1.6), encoded by peg.1393.
- ADP [cytosol] + Phosphate [cytosol] + 4 H+ [extracellular] <=> H2O [cytosol] + ATP [cytosol] + 3 H+ [cytosol]. ATP synthase (four protons for one ATP) (EC 3.6.3.14, 7.1.2.2), encoded by peg.1118 and peg.1119 and peg.1120 and peg.1122 and peg.1123.
- L-Lysine + H+ => CO2 + Cadaverine in the cytosol. L-Lysine carboxy-lyase (EC 4.1.1.18), encoded by peg.418.
- ATP + 1,2-Diacyl-sn-glycerol dihexadecanoyl <=> ADP + 1,2-dihexadecanoyl-sn-glycerol 3-phosphate in the cytosol. diacylglycerol kinase (n-C16:0) (EC 2.7.1.107), encoded by peg.692.
- CTP + 1,2-dihexadecanoyl-sn-glycerol 3-phosphate <=> PPi + CDP-1,2-dihexadecanoylglycerol in the cytosol. CDP-diacylglycerol synthetase (n-C16:0) (EC 2.7.7.41), encoded by peg.211.
- L-Serine + CDP-1,2-dihexadecanoylglycerol => CMP + H+ + phosphatidylserine dihexadecanoyl in the cytosol. Phosphatidylserine syntase (n-C16:0) (EC 2.7.8.8), encoded by peg.1058.
- H2O + CDP-1,2-dihexadecanoylglycerol => CMP + 1,2-dihexadecanoyl-sn-glycerol 3-phosphate in the cytosol. CDP-Diacylglycerol pyrophostatase (n-C16:0) (EC 3.6.1.26), encoded by peg.862.
- Glycerol-3-phosphate + CDP-1,2-dihexadecanoylglycerol <=> CMP + Phosphatidylglycerophosphate dihexadecanoyl in the cytosol. Phosphatidylglycerol synthase (n-C16:0) (EC 2.7.8.5), encoded by peg.1003.
- H2O + Phosphatidylglycerophosphate dihexadecanoyl => Phosphate + H+ + Phosphatidylglycerol dihexadecanoyl in the cytosol. phosphatidylglycerol phosphate phosphatase (n-C16:0) (EC 3.1.3.27), encoded by peg.729.
- 2 Phosphatidylglycerol dihexadecanoyl <=> Glycerol + Palmitoylcardiolipin (B. subtilis) in the cytosol. palmitoyl-cardiolipin synthase, encoded by peg.187.
- 2 Diisohexadecanoylphosphatidylglycerol <=> Glycerol + Isohexadecanoylcardiolipin (B. subtilis) in the cytosol. isohexadecanoyl-cardiolipin synthase, encoded by peg.187.
- 2 Dianteisoheptadecanoylphosphatidylglycerol <=> Glycerol + Anteisoheptadecanoylcardiolipin (B. subtilis) in the cytosol. anteisoheptadecanoyl-cardiolipin synthase, encoded by peg.187.
- 2 Dianteisopentadecanoylphosphatidylglycerol <=> Glycerol + Anteisopentadecanoylcardiolipin (B. subtilis) in the cytosol. anteisopentadecanoyl-cardiolipin synthase, encoded by peg.187.
- 2 Diisopentadecanoylphosphatidylglycerol <=> Glycerol + Isopentadecanoylcardiolipin (B. subtilis) in the cytosol. isopentadecanoyl-cardiolipin synthase, encoded by peg.187.
- 2 Phosphatidylglycerol dioctadecanoyl <=> Glycerol + Stearoylcardiolipin (B. subtilis) in the cytosol. stearoyl-cardiolipin synthase, encoded by peg.187.
- 2 Diisotetradecanoylphosphatidylglycerol <=> Glycerol + Isotetradecanoylcardiolipin (B. subtilis) in the cytosol. isotetradecanoyl-cardiolipin synthase, encoded by peg.187.
- 2 Phosphatidylglycerol ditetradecanoyl <=> Glycerol + Myristoylcardiolipin (B. subtilis) in the cytosol. myristoyl-cardiolipin synthase, encoded by peg.187.
- 2 Diisoheptadecanoylphosphatidylglycerol <=> Glycerol + Isoheptadecanoylcardiolipin (B. subtilis) in the cytosol. isoheptadecanoyl-cardiolipin synthase, encoded by peg.187.
- ATP + Glycerol <=> ADP + Glycerol-3-phosphate in the cytosol. ATP:glycerol 3-phosphotransferase (EC 2.7.1.30), encoded by GAPFILLING.
- Glycerol-3-phosphate + Tetradecenoyl-ACP => ACP + 1-tetradec-7-enoyl-sn-glycerol 3-phosphate in the cytosol. glycerol-3-phosphate acyltransferase (C14:1) (EC 2.3.1.15), encoded by peg.198.
- Isobutyryl-CoA + ACP <=> CoA + isobutyryl-ACP in the cytosol. 2-methylpropionyl-CoA:[acyl-carrier-protein] transferase (EC 2.3.1.0), encoded by peg.88.
- H+ + Malonyl-acyl-carrierprotein- + isobutyryl-ACP => CO2 + ACP + 4-methyl-3-oxo-pentanoyl-ACP in the cytosol. 2-methylpropionyl-ACP:malonyl-[acyl-carrier-protein] C-acyltransferase (decarboxylating) (EC 2.3.1.0), encoded by peg.199 and peg.551.
- 2-Methylbutyryl-CoA + ACP <=> CoA + 2-methylbutyryl-ACP in the cytosol. 2-methylbutanoyl-CoA:[acyl-carrier-protein] transferase (EC 2.3.1.0), encoded by peg.88.
- H+ + Malonyl-acyl-carrierprotein- + 2-methylbutyryl-ACP => CO2 + ACP + 4-methyl-3-oxo-hexanoyl-ACP in the cytosol. 4-methyl-3-oxo-hexanoyl-ACP:malonyl-[acyl-carrier-protein] C-acyltransferase (decarboxylating) (EC 2.3.1.0), encoded by peg.199 and peg.551.
- Isovaleryl-CoA + ACP <=> CoA + isovaleryl-ACP in the cytosol. 3-methylbutanoyl-CoA:[acyl-carrier-protein] transferase (EC 2.3.1.0), encoded by peg.88.
- H+ + Malonyl-acyl-carrierprotein- + isovaleryl-ACP => CO2 + ACP + 5-methyl-3-oxo-hexanoyl-ACP in the cytosol. 3-methylbutanoyl-ACP:malonyl-[acyl-carrier-protein] C-acyltransferase (decarboxylating) (EC 2.3.1.0), encoded by peg.199 and peg.551.
- CoA + 14-methyl-pentadecanoyl-ACP <=> fa6coa + ACP in the cytosol. 14-methyl-pentadecanoyl-ACP:[acyl-carrier-protein] transferase (EC 2.3.1.0), encoded by peg.88.
- Glycerol-3-phosphate + fa6coa => CoA + 1-isohexadecanoyl-sn-glycerol 3-phosphate in the cytosol. isohexadecanoyl-glycerol-3-phosphate O-acyltransferase (EC 2.3.1.15), encoded by peg.198.
- CoA + 12-methyl-tridecanoyl-ACP <=> fa1coa + ACP in the cytosol. 12-methyl-tridecanoyl-ACP:[acyl-carrier-protein] transferase (EC 2.3.1.0), encoded by peg.88.
- Glycerol-3-phosphate + fa1coa => CoA + 1-isotetradecanoyl-sn-glycerol 3-phosphate in the cytosol. isotetradecanoyl-glycerol-3-phosphate O-acyltransferase (EC 2.3.1.15), encoded by peg.198.
- CoA + Myristoyl-ACP <=> Myristoyl-CoA + ACP in the cytosol. tetradecanoyl-ACP:[acyl-carrier-protein] transferase (EC 2.3.1.1), encoded by peg.88.
- Glycerol-3-phosphate + Myristoyl-CoA => CoA + 1-tetradecanoyl-sn-glycerol 3-phosphate in the cytosol. myristoyl-glycerol-3-phosphate O-acyltransferase (EC 2.3.1.15), encoded by peg.198.
- CoA + hexadecanoyl-acp <=> Palmitoyl-CoA + ACP in the cytosol. hexadecanoyl-ACP:[acyl-carrier-protein] transferase (EC 2.3.1.2), encoded by peg.88.